Aminobenzoate degradation in Streptococcus sp. 1643
Subsystem of 2576376.3 (emmamglass/PATHGENN), a genome-scale metabolic model of Streptococcus sp. 1643. It holds 5 reactions and 8 genes.
The model file names no subsystems; reactions are grouped by the subsystem or pathway that their identifiers have in BiGG, VMH, KEGG or MetaCyc, so a group may be only a fragment of its pathway.
Gene identifiers with a prefix, such as bhm:D558_0941, appear to be sequence matches in KEGG and can belong to other species.

- FMN + (S)-Mandelate <=> FMNH2 + Benzoylformate in the cytosol. (S)-2-Hydroxy-2-Phenylacetate:Acceptor 2-Oxidoreductase (EC 1.1.99.31), encoded by bhm:D558_0941.
- Benzamide + H2O => Benzoate + NH3 in the cytosol. Acylamide aminohydrolase (EC 3.5.1.4), encoded by vei:Veis_0353 or lagg:B0E33_10030 or fbt:D770_25305.
- 4-Nitrophenyl phosphate + H2O <=> PNP + Phosphate in the cytosol. 4-Nitrophenylphosphatase (EC 3.1.3.1, 3.1.3.2, 3.1.3.41), encoded by brs:S23_45840 or stv:V470_03285.
- Vanillin + H2O + NAD <=> Vanillate + NADH + 2 H+ in the cytosol. vanillin:NAD oxidoreductase (EC 1.2.1.67), encoded by phr:C6569_00880.
- Benzoyl phosphate + H2O => Phosphate + H+ + Benzoate in the cytosol. Benzoyl phosphate phosphohydrolase (EC 3.6.1.7), encoded by strn:SNAG_0321.